A KEGG organism pathway
Organism: Rhizobium sp. SL42 (Prokaryotes > Bacteria > Alphaproteobacteria > Rhizobium)
The steps and any description are KEGG's general ones. This genome's genes are matched to them by orthology.
Only part of this genome's gene assignments is listed here.

Reactions:
* Toluate => cis-1,2-Dihydroxy-4-methylcyclohexa-3,5-diene-1-carboxylate. Toluate + Oxygen + NADH + H+ <=> cis-1,2-Dihydroxy-4-methylcyclohexa-3,5-diene-1-carboxylate + NAD+ (R05290, EC 1.14.12.-). Catalysed by benzoate/toluate 1,2-dioxygenase subunit beta: benB (IM739_21290).
* o-Toluate => 1,2-Dihydroxy-6-methylcyclohexa-3,5-dienecarboxylate. o-Toluate + Oxygen + NADH + H+ <=> 1,2-Dihydroxy-6-methylcyclohexa-3,5-dienecarboxylate + NAD+ (R05428, EC 1.14.12.-). Catalysed by benzoate/toluate 1,2-dioxygenase subunit beta: benB.
* m-Methylbenzoate => 1,6-Dihydroxy-5-methylcyclohexa-2,4-dienecarboxylate. m-Methylbenzoate + NADH + Oxygen + H+ <=> 1,6-Dihydroxy-5-methylcyclohexa-2,4-dienecarboxylate + NAD+ (R05665, EC 1.14.12.-). Catalysed by benzoate/toluate 1,2-dioxygenase subunit beta: benB.
* Toluate => cis-1,2-Dihydroxy-4-methylcyclohexa-3,5-diene-1-carboxylate. Toluate + Oxygen + NADPH + H+ <=> cis-1,2-Dihydroxy-4-methylcyclohexa-3,5-diene-1-carboxylate + NADP+ (R05291, EC 1.14.12.-). Catalysed by benzoate/toluate 1,2-dioxygenase subunit beta: benB.

Name of this pathway: Xylene degradation - Rhizobium sp. SL42
KEGG pathway rhiu00622
Class: Metabolism > Xenobiotics biodegradation and metabolism
